Cardiolipin Biosynthesis CL(22:5(4Z,7Z,10Z,13Z,16Z)/18:0/14:0/16:1(9Z)) (SMP0238873)

Organism: Homo sapiens
Category: Metabolite Pathway / Metabolic

Summary:
Cardiolipin (CL) is an important component of the inner mitochondrial membrane where it constitutes about 20% of the total lipid composition. It is essential for the optimal function of numerous enzymes that are involved in mitochondrial energy metabolism (Wikipedia). Cardiolipin biosynthesis occurs mainly in the mitochondria, but there also exists an alternative synthesis route for CDP-diacylglycerol that takes place in the endoplasmic reticulum. This second route may supplement this pathway. All membrane-localized enzymes are coloured dark green in the image. First, dihydroxyacetone phosphate (or glycerone phosphate) from glycolysis is used by the cytosolic enzyme glycerol-3-phosphate dehydrogenase [NAD(+)] to synthesize sn-glycerol 3-phosphate. Second, the mitochondrial outer membrane enzyme glycerol-3-phosphate acyltransferase esterifies an acyl-group to the sn-1 position of sn-glycerol 3-phosphate to form 1-acyl-sn-glycerol 3-phosphate (lysophosphatidic acid or LPA). Third, the enzyme 1-acyl-sn-glycerol-3-phosphate acyltransferase converts LPA into phosphatidic acid (PA or 1,2-diacyl-sn-glycerol 3-phosphate) by esterifying an acyl-group to the sn-2 position of the glycerol backbone. PA is then transferred to the inner mitochondrial membrane to continue cardiolipin synthesis. Fourth, magnesium-dependent phosphatidate cytidylyltransferase catalyzes the conversion of PA into CDP-diacylglycerol. Fifth, CDP-diacylglycerol--glycerol-3-phosphate 3-phosphatidyltransferase synthesizes phosphatidylglycerophosphate (PGP). Sixth, phosphatidylglycerophosphatase and protein-tyrosine phosphatase dephosphorylates PGP to form phosphatidylglycerol (PG). Last, cardiolipin synthase catalyzes the synthesis of cardiolipin by transferring a phosphatidyl group from a second CDP-diacylglycerol to PG. It requires a divalent metal cation cofactor.

Reactions among these elements:
1. Dihydroxyacetone phosphate + NADH => Glycerol 3-phosphate + NAD; catalysed by Glycerol-3-phosphate dehydrogenase [NAD(+)], cytoplasmic (GPD1)
2. Osbondoyl-CoA + Glycerol 3-phosphate => Coenzyme A + LysoPA(22:5(4Z,7Z,10Z,13Z,16Z)/0:0); catalysed by Glycerol-3-phosphate acyltransferase (GPAM)
3. LysoPA(22:5(4Z,7Z,10Z,13Z,16Z)/0:0) + Stearoyl-CoA => PA(22:5(4Z,7Z,10Z,13Z,16Z)/18:0) + Coenzyme A; catalysed by 1-Acyl-sn-glycerol-3-phosphate acyltransferase epsilon (AGPAT5)
4. Cytidine triphosphate + PA(22:5(4Z,7Z,10Z,13Z,16Z)/18:0) => Pyrophosphate + CDP-DG(22:5(4Z,7Z,10Z,13Z,16Z)/18:0); catalysed by Phosphatidate cytidylyltransferase 2 (CDS2)
5. CDP-DG(22:5(4Z,7Z,10Z,13Z,16Z)/18:0) + Glycerol 3-phosphate => PGP(22:5(4Z,7Z,10Z,13Z,16Z)/18:0) + Cytidine monophosphate; catalysed by CDP-diacylglycerol--glycerol-3-phosphate 3-phosphatidyltransferase, mitochondrial (PGS1)

Proteins:
Glycerol-3-phosphate dehydrogenase [NAD(+)], cytoplasmic (GPD1, P21695); 1-Acyl-sn-glycerol-3-phosphate acyltransferase epsilon (AGPAT5, Q9NUQ2); Phosphatidate cytidylyltransferase 2 (CDS2, O95674); CDP-diacylglycerol--glycerol-3-phosphate 3-phosphatidyltransferase, mitochondrial (PGS1, Q32NB8); Phosphatidylglycerophosphatase and protein-tyrosine phosphatase 1 (PTPMT1, Q8WUK0); Cardiolipin synthase (CRLS1, Q9UJA2); Glycerol-3-phosphate acyltransferase

Genes in the diagram:
GPAM

Metabolites:
CDP-DG(14:0/16:1(9Z)); CDP-DG(22:5(4Z,7Z,10Z,13Z,16Z)/18:0); Coenzyme A; Cytidine monophosphate; Cytidine triphosphate; Dihydroxyacetone phosphate; Glycerol 3-phosphate; Hydrogen Ion; LysoPA(22:5(4Z,7Z,10Z,13Z,16Z)/0:0); NAD; NADH; Osbondoyl-CoA; PA(22:5(4Z,7Z,10Z,13Z,16Z)/18:0); PG(16:0/16:0); PGP(22:5(4Z,7Z,10Z,13Z,16Z)/18:0); Phosphate; Pyrophosphate; Stearoyl-CoA; Water

References:
PMID 16678169, PMID 21173190, PMID 22409430, PMID 18238778, PMID 16460752, PMID 24549054, PMID 7772607, PMID 14702039, PMID 17974005